Pool reactions in Homo sapiens
Subsystem of blankName (saracardoso/Metabolic_Models), a genome-scale metabolic model of Homo sapiens. It holds 25 reactions and 19 genes.

reaction | equation | compartment | EC | gene rule | PMID
MAR00010 | 1-acylglycerol-VLDL pool + H2O => glycerol + fatty acid-VLDL pool | cytosol | 3.1.1.23 | MGLL or ABHD12 or ABHD6 | - Closed in the default model.
MAR00011 | 0.5 fatty acid-chylomicron pool + 0.5 fatty acid-VLDL pool => fatty acid-uptake pool | extracellular | - | - | - Closed in the default model.
MAR00012 | fatty acid-uptake pool => 0.0001 (10Z)-heptadecenoic acid + 0.0001 (11Z,14Z)-eicosadienoic acid + 0.0001 (11Z,14Z,17Z)-eicosatrienoic acid + 0.0001 (13Z)-eicosenoic acid + 0.0001 (13Z)-octadecenoic acid + 0.0001 (13Z,16Z)-docosadienoic acid + 0.0001 (4Z,7Z,10Z,13Z,16Z)-DPA + 0.0001 (6Z,9Z)-octadecadienoic acid + 0.0001 (6Z,9Z,12Z,15Z,18Z)-TPA + 0.0001 (6Z,9Z,12Z,15Z,18Z,21Z)-THA + 0.0001 (7Z)-octadecenoic acid + 0.0001 (7Z)-tetradecenoic acid + 0.0001 (9E)-tetradecenoic acid + 0.0001 (9Z,12Z,15Z,18Z)-TTA + 0.0001 (9Z,12Z,15Z,18Z,21Z)-TPA + 0.0001 10,13,16,19-docosatetraenoic acid + 0.0001 10,13,16-docosatriynoic acid + 0.0001 12,15,18,21-tetracosatetraenoic acid + 0.0001 13,16,19-docosatrienoic acid + 0.0001 7-palmitoleic acid + 0.0001 8,11-eicosadienoic acid + 0.0001 9-eicosenoic acid + 0.0001 9-heptadecylenic acid + 0.0001 adrenic acid + 0.0082 arachidonate + 0.0001 behenic acid + 0.0001 cerotic acid + 0.0001 cis-cetoleic acid + 0.0001 cis-erucic acid + 0.0001 cis-gondoic acid + 0.0001 cis-vaccenic acid + 0.0041 DHA + 0.002 dihomo-gamma-linolenate + 0.0001 DPA + 0.0001 eicosanoate + 0.0001 elaidate + 0.001 EPA + 0.0001 gamma-linolenate + 0.0001 henicosanoic acid + 0.0001 lauric acid + 0.0001 lignocerate + 0.1535 linoleate + 0.0092 linolenate + 0.0001 margaric acid + 0.0001 mead acid + 0.0338 myristic acid + 0.0001 nervonic acid + 0.0001 nonadecylic acid + 0.3837 oleate + 0.0001 omega-3-arachidonic acid + 0.3015 palmitate + 0.0522 palmitolate + 0.0001 pentadecylic acid + 0.0001 physeteric acid + 0.046 stearate + 0.0001 stearidonic acid + 0.0001 tricosanoic acid + 0.0001 tridecylic acid + 0.0001 ximenic acid | extracellular | - | - | - Closed in the default model.
MAR00013 | HDL => 20 cholesterol + 160 cholesterol-ester pool + HDL remnant | extracellular | 3.1.1.34 | LPL | - Closed in the default model.
MAR00014 | LDL => 680 cholesterol + 1515 cholesterol-ester pool + LDL remnant | extracellular | 3.1.1.34 | LPL | - Closed in the default model.
MAR00477 | 2 bile-PC pool + PC-LD pool + PE-LD pool => phospholipids extracellular pool | extracellular | - | - | - Closed in the default model.
MAR01185 | 4(R)-hydroxy-dodec-(6Z)-enoate + CoA => (2E)-dodecenoyl-CoA + H+ + O2 | mitochondria | - | - | -
MAR01227 | 4(S)-hydroxy-dodec-(6Z)-enoate + CoA => (2E)-dodecenoyl-CoA + H+ + O2 | mitochondria | - | - | -
MAR05233 | HDL remnant => 2 apoA1 + 30 H+ + 90 PC-LD pool + 25 PE-LD pool + 30 PS-LD pool + 75 SM pool | lysosome | - | - | - Closed in the default model.
MAR05234 | 2 apoA1 + 20 cholesterol + 160 cholesterol-ester pool + 30 H+ + 90 PC-LD pool + 25 PE-LD pool + 30 PS-LD pool + 75 SM pool => HDL | endoplasmic reticulum | - | - | - Closed in the default model.
MAR05238 | LDL remnant => 25 2-lysolecithin pool + apoB100 + 110 CDP-diacylglycerol-LD-PI pool + 220 H+ + 425 PC-LD pool + 30 PE-LD pool + 160 SM pool | lysosome | - | - | -
MAR05239 | 25 2-lysolecithin pool + apoB100 + 110 CDP-diacylglycerol-LD-PI pool + 680 cholesterol + 1515 cholesterol-ester pool + 220 H+ + 425 PC-LD pool + 30 PE-LD pool + 160 SM pool => LDL | endoplasmic reticulum | - | - | - Closed in the default model.
MAR05243 | VLDL remnant => 165 2-lysolecithin pool + apoB100 + 7 apoE + 500 cholesterol + 1645 cholesterol-ester pool + H+ + 2165 PC-LD pool + 185 PE-LD pool + PI pool + 755 SM pool | lysosome | - | - | - Closed in the default model.
MAR10037: cholesterol-ester pool formation and breakdown | cholesterol-ester pool <=> 0.0004 cholesterol-ester-10,13,16,19-docosa + 0.0004 cholesterol-ester-10,13,16-docosa + 0.0004 cholesterol-ester-10-hepta + 0.0004 cholesterol-ester-11,14,17-eico + 0.0004 cholesterol-ester-11,14-eicosa + 0.0004 cholesterol-ester-11-docose + 0.0004 cholesterol-ester-11-eico + 0.0004 cholesterol-ester-12,15,18,21-tetracosa + 0.0004 cholesterol-ester-13,16,19-doco + 0.0004 cholesterol-ester-13,16-docosa + 0.0004 cholesterol-ester-13-docose + 0.0004 cholesterol-ester-13-eicose + 0.0004 cholesterol-ester-13-octade + 0.0004 cholesterol-ester-15-tetra + 0.0278 cholesterol-ester-4,7,10,13,16,19-doco + 0.0038 cholesterol-ester-4,7,10,13,16-docosa + 0.0116 cholesterol-ester-5,8,11,14,17-eico + 0.0004 cholesterol-ester-5,8,11-eico + 0.0004 cholesterol-ester-5-tetra + 0.0004 cholesterol-ester-6,9,12,15,18,21-tetra + 0.0004 cholesterol-ester-6,9,12,15,18-tetraco + 0.0025 cholesterol-ester-6,9,12,15-octa + 0.0004 cholesterol-ester-6,9-octa + 0.0059 cholesterol-ester-7,10,13,16,19-docosa + 0.0014 cholesterol-ester-7,10,13,16-docosa + 0.0004 cholesterol-ester-7-hexa + 0.0004 cholesterol-ester-7-octade + 0.0004 cholesterol-ester-7-tetrade + 0.0115 cholesterol-ester-8,11,14,17-eico + 0.0004 cholesterol-ester-8,11-eico + 0.0004 cholesterol-ester-9,12,15,18,21-tetra + 0.0004 cholesterol-ester-9,12,15,18-tetraco + 0.0004 cholesterol-ester-9-eicose + 0.0004 cholesterol-ester-9-heptade + 0.0004 cholesterol-ester-9-octa + 0.0004 cholesterol-ester-9-tetrade + 0.1083 cholesterol-ester-arach + 0.025 cholesterol-ester-cis-vac + 0.0215 cholesterol-ester-dihomo-gamma + 0.0004 cholesterol-ester-docosa + 0.0004 cholesterol-ester-eico + 0.0029 cholesterol-ester-gamma-lin + 0.0004 cholesterol-ester-heneico + 0.0004 cholesterol-ester-hepta + 0.0004 cholesterol-ester-hexacosa + 0.0004 cholesterol-ester-hexecose + 0.0004 cholesterol-ester-laur + 0.1915 cholesterol-ester-lin + 0.0084 cholesterol-ester-linolen + 0.0133 cholesterol-ester-myrist + 0.0004 cholesterol-ester-nanode + 0.1545 cholesterol-ester-ol + 0.222 cholesterol-ester-palm + 0.0219 cholesterol-ester-palmn + 0.0004 cholesterol-ester-penta + 0.1498 cholesterol-ester-stea + 0.0004 cholesterol-ester-tetraco + 0.0004 cholesterol-ester-trico + 0.0004 cholesterol-ester-tridec | lysosome | - | - | -
MAR05244 | 165 2-lysolecithin pool + apoB100 + 7 apoE + 500 cholesterol + 1645 cholesterol-ester pool + H+ + 2165 PC-LD pool + 185 PE-LD pool + PI pool + 755 SM pool + 10385 TAG-VLDL pool => VLDL | endoplasmic reticulum | - | - | - Closed in the default model.
MAR05247 | chylomicron remnant => 2-lysolecithin pool + apoB48 + apoE + 2 cholesterol + 3 cholesterol-ester pool + 2 H+ + PC-LD pool + PE-LD pool + PI pool + PS-LD pool + SM pool + 90 TAG-chylomicron pool | lysosome | - | - | - Closed in the default model.
MAR09022 | TAG-extraction => 0.5 TAG-chylomicron pool + 0.5 TAG-VLDL pool | extracellular | - | - | -
MAR10035: 1-acylglycerol-3-phosphate pool formation and breakdown | 1-acylglycerol-3P pool => 0.0004 1-acylglycerol-3P-10,13,16,19-doco + 0.0004 1-acylglycerol-3P-10,13,16-docosa + 0.0004 1-acylglycerol-3P-10-heptade + 0.0004 1-acylglycerol-3P-11,14,17-eico + 0.0004 1-acylglycerol-3P-11,14-eicosa + 0.0004 1-acylglycerol-3P-11-docose + 0.0004 1-acylglycerol-3P-11-eico + 0.0004 1-acylglycerol-3P-12,15,18,21-tetra + 0.0004 1-acylglycerol-3P-13,16,19-doco + 0.0004 1-acylglycerol-3P-13,16-docosa + 0.0004 1-acylglycerol-3P-13-docose + 0.0004 1-acylglycerol-3P-13-eicose + 0.0004 1-acylglycerol-3P-13-octade + 0.0004 1-acylglycerol-3P-15-tetra + 0.0278 1-acylglycerol-3P-4,7,10,13,16,19-doco + 0.0038 1-acylglycerol-3P-4,7,10,13,16-docosa + 0.0116 1-acylglycerol-3P-5,8,11,14,17-eico + 0.0004 1-acylglycerol-3P-5,8,11-eico + 0.0004 1-acylglycerol-3P-5-tetrade + 0.0004 1-acylglycerol-3P-6,9,12,15,18,21-tetra + 0.0004 1-acylglycerol-3P-6,9,12,15,18-tetraco + 0.0025 1-acylglycerol-3P-6,9,12,15-octa + 0.0004 1-acylglycerol-3P-6,9-octa + 0.0059 1-acylglycerol-3P-7,10,13,16,19-docosa + 0.0014 1-acylglycerol-3P-7,10,13,16-docosa + 0.0004 1-acylglycerol-3P-7-hexade + 0.0004 1-acylglycerol-3P-7-octade + 0.0004 1-acylglycerol-3P-7-tetrade + 0.0115 1-acylglycerol-3P-8,11,14,17-eico + 0.0004 1-acylglycerol-3P-8,11-eico + 0.0004 1-acylglycerol-3P-9,12,15,18,21-tetra + 0.0004 1-acylglycerol-3P-9,12,15,18-tetraco + 0.0004 1-acylglycerol-3P-9-eicose + 0.0004 1-acylglycerol-3P-9-heptade + 0.0004 1-acylglycerol-3P-9-octade + 0.0004 1-acylglycerol-3P-9-tetrade + 0.1083 1-acylglycerol-3P-arach + 0.025 1-acylglycerol-3P-cis-vac + 0.0215 1-acylglycerol-3P-dihomo-gamma + 0.0004 1-acylglycerol-3P-docosa + 0.0004 1-acylglycerol-3P-eico + 0.0029 1-acylglycerol-3P-gamma-lin + 0.0004 1-acylglycerol-3P-heneico + 0.0004 1-acylglycerol-3P-heptade + 0.0004 1-acylglycerol-3P-hexacosa + 0.0004 1-acylglycerol-3P-hexecose + 0.0004 1-acylglycerol-3P-laur + 0.1915 1-acylglycerol-3P-lin + 0.0084 1-acylglycerol-3P-linolen + 0.0133 1-acylglycerol-3P-myrist + 0.0004 1-acylglycerol-3P-nanode + 0.1545 1-acylglycerol-3P-ol + 0.222 1-acylglycerol-3P-palm + 0.0219 1-acylglycerol-3P-palmn + 0.0004 1-acylglycerol-3P-pentade + 0.1498 1-acylglycerol-3P-stea + 0.0004 1-acylglycerol-3P-tetraco + 0.0004 1-acylglycerol-3P-trico + 0.0004 1-acylglycerol-3P-tridec | cytosol | - | - | - Closed in the default model.
MAR00561 | 0.0001 1-acylglycerol-3P-10,13,16,19-doco + 0.0001 1-acylglycerol-3P-10,13,16-docosa + 0.0001 1-acylglycerol-3P-10-heptade + 0.0001 1-acylglycerol-3P-11,14,17-eico + 0.0001 1-acylglycerol-3P-11,14-eicosa + 0.0001 1-acylglycerol-3P-11-docose + 0.0001 1-acylglycerol-3P-11-eico + 0.0001 1-acylglycerol-3P-12,15,18,21-tetra + 0.0001 1-acylglycerol-3P-13,16,19-doco + 0.0001 1-acylglycerol-3P-13,16-docosa + 0.0001 1-acylglycerol-3P-13-docose + 0.0001 1-acylglycerol-3P-13-eicose + 0.0001 1-acylglycerol-3P-13-octade + 0.0001 1-acylglycerol-3P-15-tetra + 0.0081 1-acylglycerol-3P-4,7,10,13,16,19-doco + 0.0016 1-acylglycerol-3P-4,7,10,13,16-docosa + 0.0003 1-acylglycerol-3P-5,8,11,14,17-eico + 0.0001 1-acylglycerol-3P-5,8,11-eico + 0.0001 1-acylglycerol-3P-5-tetrade + 0.0001 1-acylglycerol-3P-6,9,12,15,18,21-tetra + 0.0001 1-acylglycerol-3P-6,9,12,15,18-tetraco + 0.0025 1-acylglycerol-3P-6,9,12,15-octa + 0.0001 1-acylglycerol-3P-6,9-octa + 0.0018 1-acylglycerol-3P-7,10,13,16,19-docosa + 0.0032 1-acylglycerol-3P-7,10,13,16-docosa + 0.0229 1-acylglycerol-3P-7-hexade + 0.0001 1-acylglycerol-3P-7-octade + 0.0001 1-acylglycerol-3P-7-tetrade + 0.0001 1-acylglycerol-3P-8,11,14,17-eico + 0.0001 1-acylglycerol-3P-8,11-eico + 0.0001 1-acylglycerol-3P-9,12,15,18,21-tetra + 0.0001 1-acylglycerol-3P-9,12,15,18-tetraco + 0.0001 1-acylglycerol-3P-9-eicose + 0.0001 1-acylglycerol-3P-9-heptade + 0.0001 1-acylglycerol-3P-9-octade + 0.0001 1-acylglycerol-3P-9-tetrade + 0.0521 1-acylglycerol-3P-arach + 0.0217 1-acylglycerol-3P-cis-vac + 0.0023 1-acylglycerol-3P-dihomo-gamma + 0.0001 1-acylglycerol-3P-docosa + 0.0001 1-acylglycerol-3P-eico + 0.003 1-acylglycerol-3P-gamma-lin + 0.0001 1-acylglycerol-3P-heneico + 0.0001 1-acylglycerol-3P-heptade + 0.0001 1-acylglycerol-3P-hexacosa + 0.0001 1-acylglycerol-3P-hexecose + 0.0001 1-acylglycerol-3P-laur + 0.281 1-acylglycerol-3P-lin + 0.0119 1-acylglycerol-3P-linolen + 0.0024 1-acylglycerol-3P-myrist + 0.0001 1-acylglycerol-3P-nanode + 0.4226 1-acylglycerol-3P-ol + 0.12 1-acylglycerol-3P-palm + 0.0001 1-acylglycerol-3P-palmn + 0.0001 1-acylglycerol-3P-pentade + 0.0384 1-acylglycerol-3P-stea + 0.0001 1-acylglycerol-3P-tetraco + 0.0001 1-acylglycerol-3P-trico + 0.0001 1-acylglycerol-3P-tridec => 1-acylglycerol-3P-bile-PC pool | cytosol | - | - | 3111757 Closed in the default model.
MAR10036: acyl-CoA pool formation and breakdown | acyl-CoA pool => 0.0004 (10Z)-heptadecenoyl-CoA + 0.0004 (11Z)-docosenoyl-CoA + 0.0004 (11Z)-eicosenoyl-CoA + 0.0004 (11Z,14Z)-eicosadienoyl-CoA + 0.0004 (11Z,14Z,17Z)-eicosatrienoyl-CoA + 0.0004 (13Z)-docosenoyl-CoA + 0.0004 (13Z)-eicosenoyl-CoA + 0.0004 (13Z)-octadecenoyl-CoA + 0.0004 (13Z,16Z)-docosadienoyl-CoA + 0.0004 (15Z)-tetracosenoyl-CoA + 0.0038 (4Z,7Z,10Z,13Z,16Z)-docosapentaenoyl-CoA + 0.0278 (4Z,7Z,10Z,13Z,16Z,19Z)-docosahexaenoyl-CoA + 0.0004 (5Z,8Z,11Z)-eicosatrienoyl-CoA + 0.0116 (5Z,8Z,11Z,14Z,17Z)-eicosapentaenoyl-CoA + 0.0004 (6Z,9Z)-octadecadienoyl-CoA + 0.0025 (6Z,9Z,12Z,15Z)-octadecatetraenoyl-CoA + 0.0004 (6Z,9Z,12Z,15Z,18Z)-tetracosapentaenoyl-CoA + 0.0004 (6Z,9Z,12Z,15Z,18Z,21Z)-tetracosahexaenoyl-CoA + 0.0004 (7Z)-octadecenoyl-CoA + 0.0004 (7Z)-tetradecenoyl-CoA + 0.0014 (7Z,10Z,13Z,16Z)-docosatetraenoyl-CoA + 0.0059 (7Z,10Z,13Z,16Z,19Z)-docosapentaenoyl-CoA + 0.0004 (8Z,11Z)-eicosadienoyl-CoA + 0.0115 (8Z,11Z,14Z,17Z)-eicosatetraenoyl-CoA + 0.0004 (9E)-octadecenoyl-CoA + 0.0004 (9E)-tetradecenoyl-CoA + 0.0004 (9Z,12Z,15Z,18Z)-tetracosatetraenoyl-CoA + 0.0004 (9Z,12Z,15Z,18Z,21Z)-tetracosapentaenoyl-CoA + 0.0004 10,13,16,19-docosatetraenoyl-CoA + 0.0004 10,13,16-docosatrienoyl-CoA + 0.0004 12,15,18,21-tetracosatetraenoyl-CoA + 0.0004 13,16,19-docosatrienoyl-CoA + 0.0004 5-tetradecenoyl-CoA + 0.0004 7-hexadecenoyl-CoA + 0.0004 9-eicosenoyl-CoA + 0.0004 9-heptadecenoyl-CoA + 0.1083 arachidonyl-CoA + 0.025 cis-vaccenoyl-CoA + 0.0215 dihomo-gamma-linolenoyl-CoA + 0.0004 docosanoyl-CoA + 0.0004 eicosanoyl-CoA + 0.0029 gamma-linolenoyl-CoA + 0.0004 heneicosanoyl-CoA + 0.0004 heptadecanoyl-CoA + 0.0004 hexacosanoyl-CoA + 0.0004 hexacosenoyl-CoA + 0.0004 lauroyl-CoA + 0.0084 linolenoyl-CoA + 0.1915 linoleoyl-CoA + 0.0133 myristoyl-CoA + 0.0004 nonadecanoyl-CoA + 0.1545 oleoyl-CoA + 0.0219 palmitoleoyl-CoA + 0.222 palmitoyl-CoA + 0.0004 pentadecanoyl-CoA + 0.1498 stearoyl-CoA + 0.0004 tetracosanoyl-CoA + 0.0004 tricosanoyl-CoA + 0.0004 tridecanoyl-CoA | cytosol | - | - | - Closed in the default model.
MAR00553 | 0.0001 (10Z)-heptadecenoyl-CoA + 0.0001 (11Z)-docosenoyl-CoA + 0.0001 (11Z)-eicosenoyl-CoA + 0.0001 (11Z,14Z)-eicosadienoyl-CoA + 0.0001 (11Z,14Z,17Z)-eicosatrienoyl-CoA + 0.0001 (13Z)-docosenoyl-CoA + 0.0001 (13Z)-eicosenoyl-CoA + 0.0001 (13Z)-octadecenoyl-CoA + 0.0001 (13Z,16Z)-docosadienoyl-CoA + 0.0001 (15Z)-tetracosenoyl-CoA + 0.0016 (4Z,7Z,10Z,13Z,16Z)-docosapentaenoyl-CoA + 0.0081 (4Z,7Z,10Z,13Z,16Z,19Z)-docosahexaenoyl-CoA + 0.0001 (5Z,8Z,11Z)-eicosatrienoyl-CoA + 0.0003 (5Z,8Z,11Z,14Z,17Z)-eicosapentaenoyl-CoA + 0.0001 (6Z,9Z)-octadecadienoyl-CoA + 0.0025 (6Z,9Z,12Z,15Z)-octadecatetraenoyl-CoA + 0.0001 (6Z,9Z,12Z,15Z,18Z)-tetracosapentaenoyl-CoA + 0.0001 (6Z,9Z,12Z,15Z,18Z,21Z)-tetracosahexaenoyl-CoA + 0.0001 (7Z)-octadecenoyl-CoA + 0.0001 (7Z)-tetradecenoyl-CoA + 0.0032 (7Z,10Z,13Z,16Z)-docosatetraenoyl-CoA + 0.0018 (7Z,10Z,13Z,16Z,19Z)-docosapentaenoyl-CoA + 0.0001 (8Z,11Z)-eicosadienoyl-CoA + 0.0001 (8Z,11Z,14Z,17Z)-eicosatetraenoyl-CoA + 0.0001 (9E)-octadecenoyl-CoA + 0.0001 (9E)-tetradecenoyl-CoA + 0.0001 (9Z,12Z,15Z,18Z)-tetracosatetraenoyl-CoA + 0.0001 (9Z,12Z,15Z,18Z,21Z)-tetracosapentaenoyl-CoA + 0.0001 10,13,16,19-docosatetraenoyl-CoA + 0.0001 10,13,16-docosatrienoyl-CoA + 0.0001 12,15,18,21-tetracosatetraenoyl-CoA + 0.0001 13,16,19-docosatrienoyl-CoA + 0.0001 5-tetradecenoyl-CoA + 0.0229 7-hexadecenoyl-CoA + 0.0001 9-eicosenoyl-CoA + 0.0001 9-heptadecenoyl-CoA + 0.0521 arachidonyl-CoA + 0.0217 cis-vaccenoyl-CoA + 0.0023 dihomo-gamma-linolenoyl-CoA + 0.0001 docosanoyl-CoA + 0.0001 eicosanoyl-CoA + 0.003 gamma-linolenoyl-CoA + 0.0001 heneicosanoyl-CoA + 0.0001 heptadecanoyl-CoA + 0.0001 hexacosanoyl-CoA + 0.0001 hexacosenoyl-CoA + 0.0001 lauroyl-CoA + 0.0119 linolenoyl-CoA + 0.281 linoleoyl-CoA + 0.0024 myristoyl-CoA + 0.0001 nonadecanoyl-CoA + 0.4226 oleoyl-CoA + 0.0001 palmitoleoyl-CoA + 0.12 palmitoyl-CoA + 0.0001 pentadecanoyl-CoA + 0.0384 stearoyl-CoA + 0.0001 tetracosanoyl-CoA + 0.0001 tricosanoyl-CoA + 0.0001 tridecanoyl-CoA => acyl-CoA-bile-PC pool | cytosol | - | - | 3111757 Closed in the default model.
MAR10038: cholesterol-ester pool formation and breakdown | cholesterol-ester pool <=> 0.0004 cholesterol-ester-10,13,16,19-docosa + 0.0004 cholesterol-ester-10,13,16-docosa + 0.0004 cholesterol-ester-10-hepta + 0.0004 cholesterol-ester-11,14,17-eico + 0.0004 cholesterol-ester-11,14-eicosa + 0.0004 cholesterol-ester-11-docose + 0.0004 cholesterol-ester-11-eico + 0.0004 cholesterol-ester-12,15,18,21-tetracosa + 0.0004 cholesterol-ester-13,16,19-doco + 0.0004 cholesterol-ester-13,16-docosa + 0.0004 cholesterol-ester-13-docose + 0.0004 cholesterol-ester-13-eicose + 0.0004 cholesterol-ester-13-octade + 0.0004 cholesterol-ester-15-tetra + 0.0278 cholesterol-ester-4,7,10,13,16,19-doco + 0.0038 cholesterol-ester-4,7,10,13,16-docosa + 0.0116 cholesterol-ester-5,8,11,14,17-eico + 0.0004 cholesterol-ester-5,8,11-eico + 0.0004 cholesterol-ester-5-tetra + 0.0004 cholesterol-ester-6,9,12,15,18,21-tetra + 0.0004 cholesterol-ester-6,9,12,15,18-tetraco + 0.0025 cholesterol-ester-6,9,12,15-octa + 0.0004 cholesterol-ester-6,9-octa + 0.0059 cholesterol-ester-7,10,13,16,19-docosa + 0.0014 cholesterol-ester-7,10,13,16-docosa + 0.0004 cholesterol-ester-7-hexa + 0.0004 cholesterol-ester-7-octade + 0.0004 cholesterol-ester-7-tetrade + 0.0115 cholesterol-ester-8,11,14,17-eico + 0.0004 cholesterol-ester-8,11-eico + 0.0004 cholesterol-ester-9,12,15,18,21-tetra + 0.0004 cholesterol-ester-9,12,15,18-tetraco + 0.0004 cholesterol-ester-9-eicose + 0.0004 cholesterol-ester-9-heptade + 0.0004 cholesterol-ester-9-octa + 0.0004 cholesterol-ester-9-tetrade + 0.1083 cholesterol-ester-arach + 0.025 cholesterol-ester-cis-vac + 0.0215 cholesterol-ester-dihomo-gamma + 0.0004 cholesterol-ester-docosa + 0.0004 cholesterol-ester-eico + 0.0029 cholesterol-ester-gamma-lin + 0.0004 cholesterol-ester-heneico + 0.0004 cholesterol-ester-hepta + 0.0004 cholesterol-ester-hexacosa + 0.0004 cholesterol-ester-hexecose + 0.0004 cholesterol-ester-laur + 0.1915 cholesterol-ester-lin + 0.0084 cholesterol-ester-linolen + 0.0133 cholesterol-ester-myrist + 0.0004 cholesterol-ester-nanode + 0.1545 cholesterol-ester-ol + 0.222 cholesterol-ester-palm + 0.0219 cholesterol-ester-palmn + 0.0004 cholesterol-ester-penta + 0.1498 cholesterol-ester-stea + 0.0004 cholesterol-ester-tetraco + 0.0004 cholesterol-ester-trico + 0.0004 cholesterol-ester-tridec | endoplasmic reticulum | - | - | -
MAR00031 | 0.19 1,2-diacylglycerol-LD-TAG pool + 0.0014 1-acyl-PE pool + 0.0024 1-radyl-2-acyl-sn-glycero-3-phosphocholine + 0.0006 2-lysolecithin pool + 0.005 cholesterol + 0.34 cholesterol-ester pool + 0.0008 O-1-alk-1-enyl-2-acyl-sn-glycero-3-phosphoethanolamine + 0.0092 PC-LD pool + 0.0034 PE-LD pool + 0.0016 PI pool + 0.0002 PS-LD pool + 0.0004 SM pool + 0.44 TAG-LD pool + 0.005 fatty acid pool => lipid droplet | cytosol | - | PLIN3 or FITM1 or PLIN2 or PLIN1 or PLIN4 or BSCL2 or CIDEA or FITM2 | - Closed in the default model.
MAR00032 | lipid droplet => 0.19 1,2-diacylglycerol-LD-TAG pool + 0.0014 1-acyl-PE pool + 0.0024 1-radyl-2-acyl-sn-glycero-3-phosphocholine + 0.0006 2-lysolecithin pool + 0.005 cholesterol + 0.34 cholesterol-ester pool + 0.0008 O-1-alk-1-enyl-2-acyl-sn-glycero-3-phosphoethanolamine + 0.0092 PC-LD pool + 0.0034 PE-LD pool + 0.0016 PI pool + 0.0002 PS-LD pool + 0.0004 SM pool + 0.44 TAG-LD pool + 0.005 fatty acid pool | cytosol | - | PRKACA or PRKACB or PRKACG or FABP4 or PPP1CA or PPP1CC or PPP1CB | - Closed in the default model.
MAR10033: Fatty acid pool formation and breakdown | fatty acid pool => 0.0004 (10Z)-heptadecenoic acid + 0.0004 (11Z,14Z)-eicosadienoic acid + 0.0004 (11Z,14Z,17Z)-eicosatrienoic acid + 0.0004 (13Z)-eicosenoic acid + 0.0004 (13Z)-octadecenoic acid + 0.0004 (13Z,16Z)-docosadienoic acid + 0.0038 (4Z,7Z,10Z,13Z,16Z)-DPA + 0.0004 (6Z,9Z)-octadecadienoic acid + 0.0004 (6Z,9Z,12Z,15Z,18Z)-TPA + 0.0004 (6Z,9Z,12Z,15Z,18Z,21Z)-THA + 0.0004 (7Z)-octadecenoic acid + 0.0004 (7Z)-tetradecenoic acid + 0.0004 (9E)-tetradecenoic acid + 0.0004 (9Z,12Z,15Z,18Z)-TTA + 0.0004 (9Z,12Z,15Z,18Z,21Z)-TPA + 0.0004 10,13,16,19-docosatetraenoic acid + 0.0004 10,13,16-docosatriynoic acid + 0.0004 12,15,18,21-tetracosatetraenoic acid + 0.0004 13,16,19-docosatrienoic acid + 0.0004 7-palmitoleic acid + 0.0004 8,11-eicosadienoic acid + 0.0004 9-eicosenoic acid + 0.0004 9-heptadecylenic acid + 0.0014 adrenic acid + 0.1083 arachidonate + 0.0004 behenic acid + 0.0004 cerotic acid + 0.0004 cis-cetoleic acid + 0.0004 cis-erucic acid + 0.0004 cis-gondoic acid + 0.025 cis-vaccenic acid + 0.0278 DHA + 0.0215 dihomo-gamma-linolenate + 0.0059 DPA + 0.0004 eicosanoate + 0.0004 elaidate + 0.0116 EPA + 0.0029 gamma-linolenate + 0.0004 henicosanoic acid + 0.0004 lauric acid + 0.0004 lignocerate + 0.1915 linoleate + 0.0084 linolenate + 0.0004 margaric acid + 0.0004 mead acid + 0.0133 myristic acid + 0.0004 nervonic acid + 0.0004 nonadecylic acid + 0.1545 oleate + 0.0115 omega-3-arachidonic acid + 0.222 palmitate + 0.0219 palmitolate + 0.0004 pentadecylic acid + 0.0004 physeteric acid + 0.1498 stearate + 0.0025 stearidonic acid + 0.0004 tricosanoic acid + 0.0004 tridecylic acid + 0.0004 ximenic acid | cytosol | - | - | - Closed in the default model.

Genes: MGLL, ABHD12, ABHD6, LPL, PLIN3, FITM1, PLIN2, PLIN1, PLIN4, BSCL2, CIDEA, FITM2, PRKACA, PRKACB, PRKACG, FABP4, PPP1CA, PPP1CC, PPP1CB